Staphylococcus_haemolyticus (RamanLab/Metabolic-Modelling-of-the-ISS-Microbiome): Glutathione metabolism
Organism: Staphylococcus haemolyticus
3 reactions and 4 genes.
The model file names no subsystems; reactions are grouped by the subsystem or pathway that their identifiers have in BiGG, VMH, KEGG or MetaCyc, so a group may be only a fragment of its pathway.

- H2O + Cys-Gly ⇌ Glycine + L-Cysteine in the cytosol. L-cysteinylglycine dipeptidase (EC 3.4.13.-, 3.4.13.18, 3.4.11.23, 3.4.11.2, 3.4.11.1), encoded by AV904_RS07475 or AV904_RS03065 or AV904_RS05690.
- H2O2 + 2 GSH → 2 H2O + Oxidized glutathione in the cytosol. Glutathione:hydrogen-peroxide oxidoreductase (EC 1.11.1.9), encoded by AV904_RS04660.
- H+ + Oxidized glutathione + NADPH → NADP + 2 GSH in the cytosol. glutathione:NADP+ oxidoreductase (EC 1.8.1.7, 1.6.4.2), no gene assigned.

Genes: AV904_RS07475, AV904_RS03065, AV904_RS05690, AV904_RS04660